Path2Models BMID000000141387: C5-Branched dibasic acid metabolism
Organism: Bifidobacterium longum subsp. longum (strain BBMN68)
5 reactions and 7 genes.
The model assigns no subsystems; reactions are grouped by the KEGG pathway of their KEGG reaction, so a group may be only a fragment of its pathway. Arrows are two-way because the pipeline did not curate directions.

reaction | equation | compartment | EC | gene rule | PMID
MNXR15483_i: R03898 | H2O + citraconate(2-) <=> D-erythro-3-methylmalate(2-) | intracellular | 4.2.1.35 | BBMN68_1521 or BBMN68_1522 | -
MNXR14719_i: (2R,3S)-3-methylmalate:NAD+ oxidoreductase | NADH(2-) + CO(2) + 2-oxobutanoate <=> D-erythro-3-methylmalate(2-) + NAD(+) | intracellular | 1.1.1.85, 1.1.1.n5 | BBMN68_984 | -
MNXR7636_i: (R)-2-Methylmalate hydro-lyase | H2O + citraconate(2-) <=> D-citramalate(2-) | intracellular | 4.2.1.35 | BBMN68_1521 or BBMN68_1522 | -
MNXR392_i: pyruvate:pyruvate acetaldehydetransferase (decarboxylating) | H(+) + 2 pyruvate <=> CO(2) + 2-acetyllactate | intracellular | 2.2.1.6, 4.1.3.18 | BBMN68_1058 or BBMN68_1059 | -
MNXR3139_i: Itaconate:CoA ligase (ADP-forming) | CoA + itaconate(2-) + ATP <=> itaconyl-CoA(5-) + ADP + phosphate | intracellular | 6.2.1.5 | BBMN68_422 or BBMN68_423 | -